One subsystem of 46503.0 (lanl/friendlyNets), a genome-scale metabolic model of Parabacteroides merdae: 3 reactions.
The model file names no subsystems; reactions are grouped by the subsystem or pathway that their identifiers have in BiGG, VMH, KEGG or MetaCyc, so a group may be only a fragment of its pathway.

- DIHYDROLIPOYL-GCVH + NAD -> PROTEIN-LIPOYLLYSINE + NADH + H+ in the cytosol. RXN-8629 (EC 1.8.1.4), no gene assigned.
- Glycine + H+ + PROTEIN-LIPOYLLYSINE -> CO2 + AMINOMETHYLDIHYDROLIPOYL-GCVH in the cytosol. glycine:H-protein-lipoyllysine oxidoreductase (decarboxylating, acceptor-amino-methylating) (EC 1.4.4.2), no gene assigned.
- AMINOMETHYLDIHYDROLIPOYL-GCVH + Tetrahydrofolate -> NH3 + 5-10-Methylenetetrahydrofolate + DIHYDROLIPOYL-GCVH in the cytosol. [protein]-8-S-aminomethyldihydrolipoyllysine:tetrahydrofolate aminomethyltransferase (ammonia-forming) (EC 2.1.2.10), no gene assigned.

Subsystem: glycine biosynthesis II